A KEGG organism pathway
Organism: Rhodococcus sp. WAY2 (Prokaryotes > Bacteria > Actinomycetota > Rhodococcus)
Genes are placed on KEGG's reference pathway by orthology. The organism may not use every step.
Only part of this genome's gene assignments is listed here.

Reaction sequence 1 (genes listed for only part of it):
Step 1: Sulfur-carrier protein => Adenylyl-[sulfur-carrier protein]. Reaction R07459.
Step 2: Adenylyl-[sulfur-carrier protein] => Thiocarboxy-[sulfur-carrier protein]. Reaction R07461.
Step 3: New starting compound: Glycine => Iminoglycine. Glycine + Oxygen <=> Iminoglycine + Hydrogen peroxide (R07463, EC 1.4.3.19). Catalysed by glycine oxidase: thiO (GFS60_01559).
Step 4: 1-Deoxy-D-xylulose 5-phosphate + Iminoglycine + Thiocarboxy-[sulfur-carrier protein] => 2-[(2R,5Z)-2-Carboxy-4-methylthiazol-5(2H)-ylidene]ethyl phosphate. 1-Deoxy-D-xylulose 5-phosphate + Iminoglycine + Thiocarboxy-[sulfur-carrier protein] <=> 2-[(2R,5Z)-2-Carboxy-4-methylthiazol-5(2H)-ylidene]ethyl phosphate + Sulfur-carrier protein + 2 H2O (R10247, EC 2.8.1.10). Catalysed by thiazole synthase: thiG (GFS60_01561), thiG (GFS60_06145).
Step 5: 2-[(2R,5Z)-2-Carboxy-4-methylthiazol-5(2H)-ylidene]ethyl phosphate => 2-(2-Carboxy-4-methylthiazol-5-yl)ethyl phosphate. Reaction R09977.
Step 6: New starting compound: Aminoimidazole ribotide => 4-Amino-2-methyl-5-(phosphooxymethyl)pyrimidine. Aminoimidazole ribotide + S-Adenosyl-L-methionine <=> 4-Amino-2-methyl-5-(phosphooxymethyl)pyrimidine + 5'-Deoxyadenosine + L-Methionine + Formate + CO (R03472, EC 4.1.99.17). Catalysed by phosphomethylpyrimidine synthase: thiC (GFS60_01567).
Step 7: 4-Amino-2-methyl-5-(phosphooxymethyl)pyrimidine => 4-Amino-5-hydroxymethyl-2-methylpyrimidine diphosphate. Reaction R04509.
Step 8: 4-Amino-5-hydroxymethyl-2-methylpyrimidine diphosphate + 2-(2-Carboxy-4-methylthiazol-5-yl)ethyl phosphate => Thiamin monophosphate. 4-Amino-5-hydroxymethyl-2-methylpyrimidine diphosphate + 2-(2-Carboxy-4-methylthiazol-5-yl)ethyl phosphate <=> Thiamin monophosphate + Diphosphate + CO2 (R10712, EC 2.5.1.3). Catalysed by thiamine-phosphate pyrophosphorylase: thiE (GFS60_01557).
Step 9: Thiamin monophosphate => Thiamin diphosphate. ATP + Thiamin monophosphate <=> ADP + Thiamin diphosphate (R00617, EC 2.7.4.16). Catalysed by thiamine-monophosphate kinase: thiL (GFS60_05721).

Further reactions:
* 4-Amino-5-hydroxymethyl-2-methylpyrimidine diphosphate + 4-Methyl-5-(2-phosphooxyethyl)thiazole => Thiamin monophosphate. 4-Amino-5-hydroxymethyl-2-methylpyrimidine diphosphate + 4-Methyl-5-(2-phosphooxyethyl)thiazole <=> Diphosphate + Thiamin monophosphate (R03223, EC 2.5.1.3). Catalysed by thiamine-phosphate pyrophosphorylase: thiE.

The pathway described above: Thiamine metabolism - Rhodococcus sp. WAY2
KEGG pathway rhwy00730
Class: Metabolism > Metabolism of cofactors and vitamins
